# Cardiolipin Biosynthesis CL(22:5(7Z,10Z,13Z,16Z,19Z)/16:0/22:5(4Z,7Z,10Z,13Z,16Z)/20:3(11Z,14Z,17Z)) (SMP0234162)

Organism: Homo sapiens
Category: Metabolite Pathway / Metabolic

## Reactions among these elements
1. Cytidine triphosphate + PA(22:5(7Z,10Z,13Z,16Z,19Z)/16:0) => Pyrophosphate + CDP-DG(22:5(7Z,10Z,13Z,16Z,19Z)/16:0); catalyst: Phosphatidate cytidylyltransferase 2 (CDS2)
2. Dihydroxyacetone phosphate + NADH => Glycerol 3-phosphate + NAD; catalyst: Glycerol-3-phosphate dehydrogenase [NAD(+)], cytoplasmic (GPD1)
3. CDP-DG(22:5(7Z,10Z,13Z,16Z,19Z)/16:0) + Glycerol 3-phosphate => PGP(22:5(7Z,10Z,13Z,16Z,19Z)/16:0) + Cytidine monophosphate; catalyst: CDP-diacylglycerol--glycerol-3-phosphate 3-phosphatidyltransferase, mitochondrial (PGS1)
4. Clupanodonoyl-CoA + Glycerol 3-phosphate => Coenzyme A + LysoPA(22:5(7Z,10Z,13Z,16Z,19Z)/0:0); catalyst: Glycerol-3-phosphate acyltransferase (GPAM)

## Proteins
Glycerol-3-phosphate dehydrogenase [NAD(+)], cytoplasmic (GPD1, P21695); 1-Acyl-sn-glycerol-3-phosphate acyltransferase epsilon (AGPAT5, Q9NUQ2); Phosphatidate cytidylyltransferase 2 (CDS2, O95674); CDP-diacylglycerol--glycerol-3-phosphate 3-phosphatidyltransferase, mitochondrial (PGS1, Q32NB8); Phosphatidylglycerophosphatase and protein-tyrosine phosphatase 1 (PTPMT1, Q8WUK0); Cardiolipin synthase (CRLS1, Q9UJA2); Glycerol-3-phosphate acyltransferase

## Genes in the diagram
GPAM

## Metabolites
CDP-DG(22:5(7Z,10Z,13Z,16Z,19Z)/16:0); Clupanodonoyl-CoA; Coenzyme A; Cytidine monophosphate; Cytidine triphosphate; Dihydroxyacetone phosphate; Glycerol 3-phosphate; Hydrogen Ion; LysoPA(22:5(7Z,10Z,13Z,16Z,19Z)/0:0); NAD; NADH; PA(22:5(7Z,10Z,13Z,16Z,19Z)/16:0); PG(16:0/16:0); PGP(22:5(7Z,10Z,13Z,16Z,19Z)/16:0); Phosphate; Pyrophosphate; Water

## Summary
Cardiolipin (CL) is an important component of the inner mitochondrial membrane where it constitutes about 20% of the total lipid composition. It is essential for the optimal function of numerous enzymes that are involved in mitochondrial energy metabolism (Wikipedia). Cardiolipin biosynthesis occurs mainly in the mitochondria, but there also exists an alternative synthesis route for CDP-diacylglycerol that takes place in the endoplasmic reticulum. This second route may supplement this pathway. All membrane-localized enzymes are coloured dark green in the image. First, dihydroxyacetone phosphate (or glycerone phosphate) from glycolysis is used by the cytosolic enzyme glycerol-3-phosphate dehydrogenase [NAD(+)] to synthesize sn-glycerol 3-phosphate. Second, the mitochondrial outer membrane enzyme glycerol-3-phosphate acyltransferase esterifies an acyl-group to the sn-1 position of sn-glycerol 3-phosphate to form 1-acyl-sn-glycerol 3-phosphate (lysophosphatidic acid or LPA). Third, the enzyme 1-acyl-sn-glycerol-3-phosphate acyltransferase converts LPA into phosphatidic acid (PA or 1,2-diacyl-sn-glycerol 3-phosphate) by esterifying an acyl-group to the sn-2 position of the glycerol backbone. PA is then transferred to the inner mitochondrial membrane to continue cardiolipin synthesis. Fourth, magnesium-dependent phosphatidate cytidylyltransferase catalyzes the conversion of PA into CDP-diacylglycerol. Fifth, CDP-diacylglycerol--glycerol-3-phosphate 3-phosphatidyltransferase synthesizes phosphatidylglycerophosphate (PGP). Sixth, phosphatidylglycerophosphatase and protein-tyrosine phosphatase dephosphorylates PGP to form phosphatidylglycerol (PG). Last, cardiolipin synthase catalyzes the synthesis of cardiolipin by transferring a phosphatidyl group from a second CDP-diacylglycerol to PG. It requires a divalent metal cation cofactor.

## References
PMID 16678169, PMID 21173190, PMID 22409430, PMID 16460752, PMID 24549054, PMID 7772607, PMID 14702039, PMID 17974005